Folate metabolism in Campylobacter jejuni subsp jejuni 1997 7
Subsystem of AGORA2 Campylobacter jejuni subsp jejuni 1997 7, a genome-scale metabolic model of Campylobacter jejuni subsp jejuni 1997 7, version 2.01. It holds 29 reactions and 23 genes.

- chorismate + L-glutamine => 4-amino-4-deoxychorismate + L-glutamate in the cytosol. 4-amino-4-deoxychorismate synthase (EC 2.6.1.85), encoded by 889223.3.1044_22.peg or 889223.3.1045_21.peg. MetaNetX MNXR30623.
- 4-amino-4-deoxychorismate => 4-Aminobenzoate + H+ + Pyruvate in the cytosol. 4-aminobenzoate synthase (EC 4.1.3.38), encoded by 889223.3.1044_22.peg. MetaNetX MNXR467.
- 2-Amino-4-hydroxy-6-hydroxymethyl-7,8-dihydropteridine + 4-Aminobenzoate => Dihydropteroate + H2O in the cytosol. dihydropteroate synthase (EC 2.5.1.15), encoded by (CJE21_RS00680 or WP_002908255.1) or WP_002852577.1. MetaNetX MNXR1587.
- ATP + Dihydropteroate + L-glutamate => ADP + 7,8-Dihydrofolate + H+ + phosphate in the cytosol. dihydrofolate synthase (EC 6.3.2.12), encoded by 889223.3.106_11_19.peg. MetaNetX MNXR32670.
- 7,8-Dihydrofolate + NADP+ <=> Folate + NADPH in the cytosol. dihydrofolate reductase (EC 1.5.1.3), encoded by CJE21_RS00680. MetaNetX MNXR2269.
- 7,8-Dihydrofolate + H+ + NADPH <=> NADP+ + 5,6,7,8-Tetrahydrofolate in the cytosol. Dihydrofolate Reductase (EC 1.5.1.3), encoded by 889223.3.1552_13.peg. Rhea 15012; KEGG R00939; MetaNetX MNXR97401.
- 5-formyltetrahydrofolate(2-) + L-glutamate <=> H+ + N-Formyl-L-glutamate + 5,6,7,8-Tetrahydrofolate in the cytosol. 5-Formyltetrahydrofolate:L-glutamate N-formiminotransferase, encoded by WP_002894240.1 or CJE21_RS02770.
- ATP + L-glutamate + 5,6,7,8-Tetrahydrofolate => ADP + H+ + phosphate + Tetrahydrofolyl-[Glu](2) in the cytosol. TetrahydrofolateL-glutamate gamma-ligase (ADP-forming) (EC 6.3.2.17), encoded by 889223.3.106_11_19.peg. MetaNetX MNXR82872.
- 5-Formiminotetrahydrofolate + L-glutamate <=> N-Formimidoyl-L-glutamate + H+ + 5,6,7,8-Tetrahydrofolate in the cytosol. Glutamate formiminotransferase (EC 2.1.2.5) @ Glutamate formyltransferase, encoded by CJE21_RS02770 or WP_002894240.1. MetaNetX MNXR32839.
- Glycine + NAD+ + 5,6,7,8-Tetrahydrofolate => CO2 + 5,10-Methylenetetrahydrofolate + NADH + Ammonium in the cytosol. Glycine Cleavage System (EC 2.1.2.10), encoded by WP_002851620.1 or CJE21_RS06780. MetaNetX MNXR83036.
- 5-Methyltetrahydrofolate + NADP+ <=> 2 H+ + 5,10-Methylenetetrahydrofolate + NADPH in the cytosol. methylenetetrahydrofolate reductase NADPH2 (EC 1.5.1.20), encoded by CJE21_RS05585. MetaNetX MNXR3645.
- 5,10-Methylenetetrahydrofolate + NADP+ <=> 5,10-Methenyltetrahydrofolate + NADPH in the cytosol. Methylenetetrahydrofolate Dehydrogenase (NADP) (EC 1.5.1.5), encoded by CJE21_RS03045 and CJE21_RS03045. Rhea 22815; KEGG R01220; MetaNetX MNXR101749.
- 5-formyltetrahydrofolate(2-) + H+ <=> H2O + 5,10-Methenyltetrahydrofolate in the cytosol. aminomethyltransferase, encoded by CJE21_RS06780 or WP_002851620.1. MetaNetX MNXR2272.
- H2O + 5,10-Methenyltetrahydrofolate <=> 10-Formyltetrahydrofolate + H+ in the cytosol. Methenyltetrahydrofolate Cyclohydrolase (EC 3.5.4.9), encoded by CJE21_RS03045 and CJE21_RS03045. Rhea 23703; KEGG R01655; MetaNetX MNXR101748.
- 10-Formyltetrahydrofolate + ATP + 4 L-glutamate => 10-formyltetrahydrofolate-[Glu](5) + ADP + 3 H2O + H+ + phosphate in the cytosol. Folylpolyglutamate Synthetase (10Fthf) (EC 6.3.2.17), encoded by CJE21_RS07615 and CJE21_RS07615. MetaNetX MNXR81305.
- 10-Formyltetrahydrofolate + H2O => Formate + H+ + 5,6,7,8-Tetrahydrofolate in the cytosol. formyltetrahydrofolate deformylase (EC 3.5.1.10), encoded by WP_002885176.1 or CJE21_RS05365. MetaNetX MNXR2317.
- ATP + 7,8-Dihydrofolate + Formate <=> 10-Formyldihydrofolate + ADP + phosphate in the cytosol. Formate:dihydrofolate ligase (ADP-forming), encoded by WP_002779268.1.
- N2-Formyl-N1-(5-phospho-D-ribosyl)glycinamide + 2 H+ + 5,6,7,8-Tetrahydrofolate <=> N1-(5-Phospho-D-ribosyl)glycinamide + H2O + 5,10-Methenyltetrahydrofolate in the cytosol. rxn03005, encoded by CJE21_RS06780 or WP_002851620.1.
- 2-Amino-4-hydroxy-6-hydroxymethyl-7,8-dihydropteridine diphosphate + 4-Aminobenzoate => Dihydropteroate + Diphosphate in the cytosol. dihydropteroate synthase (EC 2.5.1.15), encoded by 889223.3.1552_13.peg. MetaNetX MNXR69004.
- meso-2,6-Diaminoheptanedioate + H2O + NADP+ <=> H+ + L-2-Amino-6-oxopimelate + NADPH + Ammonium in the cytosol. Meso-diaminopimelate D-dehydrogenase (EC 1.4.1.16), encoded by 889223.3.590.peg. MetaNetX MNXR93769.
- 7,8-dihydroneopterin 3-triphosphate(4-) + H2O => Dihydroneopterin monophosphate + H+ + Diphosphate in the cytosol. Dihydroneopterin triphosphate pyrophosphatase (EC 3.6.1.-), no gene assigned. MetaNetX MNXR1717.
- Dihydroneopterin monophosphate + H2O => Dihydroneopterin + phosphate in the cytosol. Dihydroneopterin monophosphate dephosphorylase (EC 3.6.1.-), no gene assigned. MetaNetX MNXR1716.
- Dihydroneopterin => 2-Amino-4-hydroxy-6-hydroxymethyl-7,8-dihydropteridine + glycolaldehyde in the cytosol. dihydroneopterin aldolase (EC 4.1.2.25), encoded by 889223.3.635_7.peg. MetaNetX MNXR1567.
- 2-Amino-4-hydroxy-6-hydroxymethyl-7,8-dihydropteridine + ATP => 2-Amino-4-hydroxy-6-hydroxymethyl-7,8-dihydropteridine diphosphate + AMP + H+ in the cytosol. 2-amino-4-hydroxy-6-hydroxymethyldihydropteridine diphosphokinase (EC 2.7.6.3), encoded by 889223.3.1336.peg. MetaNetX MNXR55638.
- 5-formyltetrahydrofolate(2-) + ATP => ADP + 5,10-Methenyltetrahydrofolate + phosphate in the cytosol. 5-Formethyltetrahydrofolate Cyclo-Ligase (EC 6.3.3.2), encoded by CJE21_RS05615 or WP_002875342.1. Rhea 10491; KEGG R02301; MetaNetX MNXR99668.
- GTP + H2O => Formamidopyrimidine nucleoside triphosphate in the cytosol. GTP 7, 8-8, 9-Dihydrolase (EC 3.5.4.16), encoded by CJE21_RS06745. MetaNetX MNXR2834.
- Formamidopyrimidine nucleoside triphosphate + H2O => 2,5-Diaminopyrimidine nucleoside triphosphate + Formate + H+ in the cytosol. Formamidopyrimidine Nucleoside Triphosphate 7, 8-8, 9-Dihydrolase (EC 3.5.4.16), encoded by CJE21_RS06745. MetaNetX MNXR85297.
- 2,5-Diaminopyrimidine nucleoside triphosphate => 2,5-Diamino-6-(5-triphosphoryl-3,4-trihydroxy-2-oxopentyl)- amino-4-oxopyrimidine in the cytosol. GTP 7, 8-8, 9-Dihydrolase (EC 3.5.4.16), encoded by CJE21_RS06745. MetaNetX MNXR74388.
- 7,8-dihydroneopterin 3-triphosphate(4-) + H2O => 2,5-Diamino-6-(5-triphosphoryl-3,4-trihydroxy-2-oxopentyl)- amino-4-oxopyrimidine in the cytosol. 2-Amino-4-Hydroxy-6- (Erythro-1, 2, 3-Trihydroxypropyl) Dihydropteridine Triphosphate 7, 8-8, 9-Dihydrolase (EC 3.5.4.16), encoded by CJE21_RS06745. MetaNetX MNXR74304.

Genes: WP_002894240.1, CJE21_RS02770, 889223.3.1044_22.peg, 889223.3.1045_21.peg, 889223.3.590.peg, CJE21_RS00680, 889223.3.1552_13.peg, 889223.3.106_11_19.peg, 889223.3.635_7.peg, WP_002908255.1, WP_002852577.1, WP_002779268.1, CJE21_RS06780, WP_002851620.1, CJE21_RS07615, CJE21_RS05615, WP_002875342.1, WP_002885176.1, CJE21_RS05365, 889223.3.1336.peg, CJE21_RS05585, CJE21_RS03045, CJE21_RS06745